Cardiolipin Biosynthesis CL(i-12:0/i-12:0/13:0/18:2(9Z,11Z)) (SMP0553696)

Organism: Bos taurus
Category: Metabolite Pathway / Metabolic
Propagated by homology from SMP0375811

Description:
Cardiolipin (CL) is an important component of the inner mitochondrial membrane where it constitutes about 20% of the total lipid composition. It is essential for the optimal function of numerous enzymes that are involved in mitochondrial energy metabolism (Wikipedia). Cardiolipin biosynthesis occurs mainly in the mitochondria, but there also exists an alternative synthesis route for CDP-diacylglycerol that takes place in the endoplasmic reticulum. This second route may supplement this pathway. All membrane-localized enzymes are coloured dark green in the image. First, dihydroxyacetone phosphate (or glycerone phosphate) from glycolysis is used by the cytosolic enzyme glycerol-3-phosphate dehydrogenase [NAD(+)] to synthesize sn-glycerol 3-phosphate. Second, the mitochondrial outer membrane enzyme glycerol-3-phosphate acyltransferase esterifies an acyl-group to the sn-1 position of sn-glycerol 3-phosphate to form 1-acyl-sn-glycerol 3-phosphate (lysophosphatidic acid or LPA). Third, the enzyme 1-acyl-sn-glycerol-3-phosphate acyltransferase converts LPA into phosphatidic acid (PA or 1,2-diacyl-sn-glycerol 3-phosphate) by esterifying an acyl-group to the sn-2 position of the glycerol backbone. PA is then transferred to the inner mitochondrial membrane to continue cardiolipin synthesis. Fourth, magnesium-dependent phosphatidate cytidylyltransferase catalyzes the conversion of PA into CDP-diacylglycerol. Fifth, CDP-diacylglycerol--glycerol-3-phosphate 3-phosphatidyltransferase synthesizes phosphatidylglycerophosphate (PGP). Sixth, phosphatidylglycerophosphatase and protein-tyrosine phosphatase dephosphorylates PGP to form phosphatidylglycerol (PG). Last, cardiolipin synthase catalyzes the synthesis of cardiolipin by transferring a phosphatidyl group from a second CDP-diacylglycerol to PG. It requires a divalent metal cation cofactor.

Reactions among these elements:
1. Dihydroxyacetone phosphate + NADH => Glycerol 3-phosphate + NAD; catalyst: Glycerol-3-phosphate dehydrogenase [NAD(+)], cytoplasmic (GPD1)
2. Isododecanoyl-CoA + Glycerol 3-phosphate => Coenzyme A + LysoPA(i-12:0/0:0); catalyst: Glycerol-3-phosphate acyltransferase
3. LysoPA(i-12:0/0:0) + Isododecanoyl-CoA => PA(i-12:0/i-12:0) + Coenzyme A; catalyst: 1-Acyl-sn-glycerol-3-phosphate acyltransferase epsilon
4. Cytidine triphosphate + PA(i-12:0/i-12:0) => Pyrophosphate + CDP-DG(i-12:0/i-12:0); catalyst: Phosphatidate cytidylyltransferase 2
5. CDP-DG(i-12:0/i-12:0) + Glycerol 3-phosphate => PGP(i-12:0/i-12:0) + Cytidine monophosphate; catalyst: CDP-diacylglycerol--glycerol-3-phosphate 3-phosphatidyltransferase, mitochondrial

Proteins:
Glycerol-3-phosphate dehydrogenase [NAD(+)], cytoplasmic (GPD1, Q5EA88); Glycerol-3-phosphate dehydrogenase [NAD(+)], cytoplasmic (GPD1, Q2HJE6); Phosphatidate cytidylyltransferase 2 (CDS2, A0JNC1); CDP-diacylglycerol--glycerol-3-phosphate 3-phosphatidyltransferase, mitochondrial (PGS1, Q2KJ28); Glycerol-3-phosphate acyltransferase; 1-Acyl-sn-glycerol-3-phosphate acyltransferase epsilon; Phosphatidylglycerophosphatase and protein-tyrosine phosphatase 1; Cardiolipin synthase

Genes in the diagram:
GPAM, AGPAT4, PTPMT1, CRLS1

Metabolites:
CDP-DG(i-12:0/i-12:0); Coenzyme A; Cytidine monophosphate; Cytidine triphosphate; Dihydroxyacetone phosphate; Glycerol 3-phosphate; Hydrogen Ion; Isododecanoyl-CoA; LysoPA(i-12:0/0:0); NAD; NADH; PA(i-12:0/i-12:0); PG(16:0/16:0); PGP(i-12:0/i-12:0); Phosphate; Pyrophosphate; Water

References:
PMID 16305752, PMID 16276094, PMID 19393038